KBase model GCF_001543265.1: Nicotinate and nicotinamide metabolism
Organism: Pseudomonas fragi
13 reactions and 13 genes.
The model file names no subsystems; reactions are grouped by the subsystem or pathway that their identifiers have in BiGG, VMH, KEGG or MetaCyc, so a group may be only a fragment of its pathway.

- NAD + NADPH ⇌ NADH + NADP in the cytosol. NADPH:NAD+ oxidoreductase (B-specific) (EC 1.6.1.1, 1.6.1.2, 1.6.1.3), encoded by (AV641_RS22385 and AV641_RS22390) or AV641_RS22395.
- ATP + NAD ⇌ NADP + ADP + H+ in the cytosol. ATP:NAD+ 2'-phosphotransferase (EC 2.7.1.23), encoded by AV641_RS10150.
- O2 + L-Aspartate → H2O2 + H+ + Iminoaspartate in the cytosol. L-aspartate:oxygen oxidoreductase (EC 1.4.3.16), encoded by AV641_RS17620.
- Glycerone-phosphate + Iminoaspartate → 2 H2O + Phosphate + Quinolinate in the cytosol. glycerone phosphate:iminosuccinate alkyltransferase (cyclizing) (EC 2.5.1.72), encoded by AV641_RS16470.
- H+ + PRPP + Quinolinate → CO2 + PPi + Nicotinate ribonucleotide in the cytosol. Nicotinate-nucleotide:pyrophosphate phosphoribosyltransferase (carboxylating) (EC 2.4.2.19), encoded by AV641_RS03785.
- H2O + Nicotinate ribonucleotide → Phosphate + Nicotinate D-ribonucleoside in the cytosol. Nicotinate D-ribonucleotide phosphohydrolase (EC 3.1.3.5), encoded by AV641_RS07565.
- Phosphate + Nicotinate D-ribonucleoside ⇌ H+ + Niacin + Ribose 1-phosphate in the cytosol. Nicotinate D-ribonucleoside:orthophosphate ribosyltransferase (EC 2.4.2.1), encoded by AV641_RS00640.
- PPi + Nicotinate ribonucleotide ⇌ PRPP + Niacin in the cytosol. Nicotinate D-ribonucleotide:diphosphate phosphoribosyltransferase (EC 2.4.2.11), encoded by AV641_RS20640.
- Phosphate + N-Ribosylnicotinamide ⇌ H+ + Nicotinamide + Ribose 1-phosphate in the cytosol. N-Ribosylnicotinamide:orthophosphate ribosyltransferase (EC 2.4.2.1), encoded by AV641_RS00640.
- ATP + Nicotinate ribonucleotide ⇌ PPi + Deamido-NAD in the cytosol. ATP:nicotinamide-nucleotide adenylyltransferase (EC 2.7.7.1, 2.7.7.18), encoded by AV641_RS02940.
- ATP + NH3 + Deamido-NAD → NAD + PPi + AMP + 2 H+ in the cytosol. deamido-NAD+:ammonia ligase (AMP-forming) (EC 6.3.1.5, 6.3.5.1), encoded by AV641_RS20645.
- H2O + Nicotinamide ribonucleotide → Phosphate + N-Ribosylnicotinamide in the cytosol. Nicotinamide ribonucleotide phosphohydrolase (EC 3.1.3.5), encoded by AV641_RS07565.
- ATP + N-Ribosylnicotinamide ⇌ ADP + H+ + Nicotinamide ribonucleotide in the cytosol. ATP:N-ribosylnicotinamide 5'-phosphotransferase (EC 2.7.1.22), encoded by AV641_RS11445.